AGORA2 Streptococcus sanguinis SK678: Glyoxylate and dicarboxylate metabolism
Organism: Streptococcus sanguinis SK678
5 reactions and 7 genes.

1. 3-Ethylmalate glyoxylate-lyase (CoA-butanoylating) (EMGL)
   3-Ethylmalate + CoA + H+ <=> Butanoyl-CoA + glyoxylate + H2O  (cytosol)
   Genes: DQM63_RS01565 [WP_002902286.1] or WP_002902565.1

2. Glycoaldehyde:CO2 ligase (GCALDL), EC 4.1.1.40
   CO2 + glycolaldehyde => H+ + 3-hydroxypyruvate  (cytosol)
   Genes: HMPREF9392_RS02960

3. hydroxypyruvate isomerase (HPYRI), EC 5.3.1.22
   3-hydroxypyruvate <=> 2-Hydroxy-3-oxopropanoate  (cytosol)
   Genes: lacA [WP_009659075.1]

4. Glycerate Kinase (GLYCK2), EC 2.7.1.165, 2.7.1.31
   ATP + D-glycerate => D-Glycerate 2-phosphate + ADP + H+  (cytosol)
   Genes: HMPREF9392_RS03815

5. Phosphoglycolate Phosphatase (PGLYCP), EC 3.1.3.18
   2-phosphonatoglycolate(3-) + H2O => glycolate + phosphate  (cytosol)
   Genes: HMPREF9392_RS10240 or DQM63_RS11410 [WP_002899541.1]

Genes: DQM63_RS01565, WP_002902565.1, HMPREF9392_RS02960, HMPREF9392_RS03815, lacA, HMPREF9392_RS10240, DQM63_RS11410